Thiamine metabolism in Megamonas hypermegale ART12/1
Subsystem of 657316.3 (emmamglass/Bacterial_Pathogens_GENRE_Database), a genome-scale metabolic model of Megamonas hypermegale ART12/1. It holds 9 reactions and 10 genes.
The model file names no subsystems; reactions are grouped by the subsystem or pathway that their identifiers have in BiGG, VMH, KEGG or MetaCyc, so a group may be only a fragment of its pathway.
The model names genes by KEGG entries, such as mfun:GXM21_00995. These are probably homologs, not this organism's own genes.

1. rxn02485 (rxn02485_c)
   Toxopyrimidine => AIR  (cytosol)
   Genes: mfun:GXM21_00995 or mhg:MHY_28550

2. 1-Deoxy-D-Xylulose-5-Phosphate Synthase (rxn27845_c), EC 2.2.1.7
   Pyruvate + H+ + Glyceraldehyde3-phosphate => 1-deoxy-D-xylulose5-phosphate + CO2  (cytosol)
   Genes: mfun:GXM21_06490 or mhg:MHY_09740

3. Hydroxyethylthiazole Kinase (rxn31983_c), EC 2.7.1.50
   4-Methyl-5--2-hydroxyethyl-thiazole + ATP <=> 4-Methyl-5--2-phosphoethyl-thiazole + ADP + H+  (cytosol)
   Genes: mfun:GXM21_12285

4. Tmp-Ppase (rxn29006_c), EC 2.5.1.3
   4-Amino-2-methyl-5-diphosphomethylpyrimidine + H+ + 4-Methyl-5--2-phosphoethyl-thiazole <=> PPi + Thiamine phosphate  (cytosol)
   Genes: mhg:MHY_21370

5. Rxnqt-4191.D (rxn33098_c), EC 3.1.3.-, 3.1.3.100, 3.1.3.2
   Thiamine phosphate + H2O => Thiamin + Phosphate + H+  (cytosol)
   Genes: llm:llmg_1854 or psuu:Psuf_007680

6. ATP:thiamin-phosphate phosphotransferase (rxn38718_c), EC 2.7.4.16
   ATP + Thiamine phosphate => ADP + TPP  (cytosol)
   Genes: tjr:TherJR_0727

7. Thiamin Diphosphate Phosphohydrolase (rxn31790_c), EC 3.6.1.15
   H2O + TPP <=> Phosphate + H+ + Thiamine phosphate  (cytosol)
   Genes: psuu:Psuf_007680

8. Hydroxymethylpyrimidine Kinase (Phosphorylating) (rxn28046_c), EC 2.7.1.49
   ATP + Toxopyrimidine <=> ADP + H+ + 4-Amino-5-phosphomethyl-2-methylpyrimidine  (cytosol)
   Genes: mhg:MHY_05270

9. Hydroxymethylpyrimidine Phosphokinase (rxn28109_c), EC 2.7.4.7
   4-Amino-5-phosphomethyl-2-methylpyrimidine + ATP <=> ADP + 4-Amino-2-methyl-5-diphosphomethylpyrimidine  (cytosol)
   Genes: mhg:MHY_05270